PlantCoreMetabolism v1.3.0 (cropsinsilico/tissue-specific-FBA-models): glycinebiosynthesisI
Organism: an organism or community that the file does not name
3 reactions and 19 genes.

reaction | equation | compartment | EC | gene rule | PMID
GLYOHMETRANS-RXN:NIL | L-Serine + Tetrahydrofolate ⇌ Glycine + H2O + METHYLENE-THF | c1 | 2.1.2.1 | Glyma.15G090000 or Glyma.15G089900 or Glyma.08G187800 or Glyma.12G170300 or Glyma.13G222300 or Glyma.04G254300 or Glyma.12G159200 or Glyma.09G202000 or Glyma.08G274400 or Glyma.16G108100 or Glyma.14G184500 or Glyma.06G107800 or Glyma.02G217100 or Glyma.13G084900 or Glyma.18G150000 or Glyma.13G077700 or Glyma.03G112900 or Glyma.05G152100 or Glyma.08G108900 | -
GLYOHMETRANS-RXN:NIL | L-Serine + Tetrahydrofolate ⇌ METHYLENE-THF + Glycine + H2O | m1 | 2.1.2.1 | Glyma.15G090000 or Glyma.15G089900 or Glyma.08G187800 or Glyma.12G170300 or Glyma.13G222300 or Glyma.04G254300 or Glyma.12G159200 or Glyma.09G202000 or Glyma.08G274400 or Glyma.16G108100 or Glyma.14G184500 or Glyma.06G107800 or Glyma.02G217100 or Glyma.13G084900 or Glyma.18G150000 or Glyma.13G077700 or Glyma.03G112900 or Glyma.05G152100 or Glyma.08G108900 | -
GLYOHMETRANS-RXN:NIL | L-Serine + Tetrahydrofolate ⇌ METHYLENE-THF + H2O + Glycine | compartment p1 | 2.1.2.1 | Glyma.15G090000 or Glyma.15G089900 or Glyma.08G187800 or Glyma.12G170300 or Glyma.13G222300 or Glyma.04G254300 or Glyma.12G159200 or Glyma.09G202000 or Glyma.08G274400 or Glyma.16G108100 or Glyma.14G184500 or Glyma.06G107800 or Glyma.02G217100 or Glyma.13G084900 or Glyma.18G150000 or Glyma.13G077700 or Glyma.03G112900 or Glyma.05G152100 or Glyma.08G108900 | -

Genes: Glyma.15G090000, Glyma.15G089900, Glyma.08G187800, Glyma.12G170300, Glyma.13G222300, Glyma.04G254300, Glyma.12G159200, Glyma.09G202000, Glyma.08G274400, Glyma.16G108100, Glyma.14G184500, Glyma.06G107800, Glyma.02G217100, Glyma.13G084900, Glyma.18G150000, Glyma.13G077700, Glyma.03G112900, Glyma.05G152100, Glyma.08G108900